AGORA2 Escherichia coli O104 H4 str 11 4632 C3: Glycerophospholipid metabolism (part 1 of 2)
Organism: Escherichia coli O104 H4 str 11 4632 C3
205 reactions and 76 genes.

1. 2-Acyl-1-(1-alkenyl)-sn-glycero-3-phosphate hydrolase
   2-Acyl-1-(1-Alkenyl)-Sn-Glycero-3-Phosphate + H2O <=> 1-Alkenyl-2-acylglycerol + 2 H+ + phosphate  (cytosol)
   Genes: WP_001299673.1

2. CDPcholine:1-alkenyl-2-acylglycerol cholinephosphotransferase
   1-Alkenyl-2-acylglycerol + CDPcholine <=> Choline plasmalogen + CMP + H+  (cytosol)
   Genes: WP_001297350.1

3. Acetyl-CoA:1-alkyl-sn-glycero-3-phosphate 2-O-acetyltransferase
   1-alkyl-sn-glycerol 3-phosphate(1-) + Acetyl-CoA + H+ <=> 2-Acetyl-1-alkyl-sn-glycero-3-phosphate + CoA  (cytosol)
   Genes: EUMG_RS23735 or WP_000989416.1

4. 14-methyl-hexa-decanoyl-ACP[acyl-carrier-protein] transferase, EC 2.3.1.180
   14-methyl-hexa-decanoyl-ACP + CoA <=> acyl carrier protein + fa12coa,Anteiso-C17:0 CoA Anteisoheptadecanoyl-CoA  (cytosol)
   Genes: WP_000191371.1 or EUMG_RS03115

5. 2-methylbutanoyl-CoA[acyl-carrier-protein] transferase, EC 2.3.1.180
   2-methylbutanoyl-CoA(4-) + acyl carrier protein <=> 2-methylbutanoyl-ACP,2-methylbutyryl-ACP + CoA  (cytosol)
   Genes: WP_000191371.1 or EUMG_RS03115

6. 12-methyl-tetra-decanoyl-ACP[acyl-carrier-protein] transferase, EC 2.3.1.180
   12-methyl-tetra-decanoyl-ACP + CoA <=> acyl carrier protein + fa4coa,Anteiso-C15:0 CoA Anteisopentadecanoyl-CoA  (cytosol)
   Genes: WP_000191371.1 or EUMG_RS03115

7. 2-methylpropionyl-CoA[acyl-carrier-protein] transferase, EC 2.3.1.180
   acyl carrier protein + isobutyryl-CoA(4-) <=> 2-methylpropionyl-ACP,isobutyryl-ACP + CoA  (cytosol)
   Genes: WP_000191371.1 or EUMG_RS03115

8. 14-methyl-pentadecanoyl-ACP[acyl-carrier-protein] transferase, EC 2.3.1.180
   14-methyl-pentadecanoyl-ACP + CoA <=> acyl carrier protein + fa6coa,Iso-C16:0 CoA Isohexadecanoyl-CoA  (cytosol)
   Genes: WP_000191371.1 or EUMG_RS03115

9. 15-methyl-hexa-decanoyl-ACP[acyl-carrier-protein] transferase, EC 2.3.1.180
   15-methyl-hexa-decanoyl-ACP + CoA <=> acyl carrier protein + fa11coa, Iso-C17:0 CoA Isoheptadecanoyl-CoA  (cytosol)
   Genes: EUMG_RS03115 or WP_000191371.1

10. 13-methyl-tetra-decanoyl-ACP[acyl-carrier-protein] transferase, EC 2.3.1.180
   13-methyl-tetra-decanoyl-ACP + CoA <=> acyl carrier protein + fa3coa,Iso-C15:0 CoA Isopentadecanoyl-CoA  (cytosol)
   Genes: WP_000191371.1 or EUMG_RS03115

11. 12-methyl-tridecanoyl-ACP[acyl-carrier-protein] transferase, EC 2.3.1.180
   12-methyl-tridecanoyl-ACP + CoA <=> acyl carrier protein + fa1coa,Iso-C14:0 CoA Isotetradecanoyl-CoA  (cytosol)
   Genes: EUMG_RS03115 or WP_000191371.1

12. 3-methylbutanoyl-CoA[acyl-carrier-protein] transferase, EC 2.3.1.180
   acyl carrier protein + Isovaleryl-CoA <=> 3-methylbutanoyl-ACP,isovaleryl-ACP + CoA  (cytosol)
   Genes: WP_000191371.1 or EUMG_RS03115

13. hexadecanoyl-ACP[acyl-carrier-protein] transferase, EC 2.3.1.180
   CoA + Palmitoyl-ACP (n-C16:0ACP) <=> acyl carrier protein + Palmitoyl-CoA (n-C16:0CoA)  (cytosol)
   Genes: EUMG_RS03115 or WP_000191371.1

14. stearyl-ACP[acyl-carrier-protein] transferase, EC 2.3.1.180
   CoA + Octadecanoyl-ACP (n-C18:0ACP) <=> acyl carrier protein + Stearoyl-CoA (n-C18:0CoA)  (cytosol)
   Genes: WP_000191371.1 or EUMG_RS03115

15. tetradecanoyl-ACP[acyl-carrier-protein] transferase, EC 2.3.1.180
   CoA + Myristoyl-ACP (n-C14:0ACP) <=> acyl carrier protein + Tetradecanoyl-CoA (n-C14:0CoA)  (cytosol)
   Genes: WP_000191371.1 or EUMG_RS03115

16. myristoyl-1-acylglycerol-3-phosphate O-acyltransferase, EC 2.3.1.51
   1-tetradecanoyl-sn-glycerol 3-phosphate + Tetradecanoyl-CoA (n-C14:0CoA) => CoA + 1,2-ditetradecanoyl-sn-glycerol 3-phosphate  (cytosol)
   Genes: WP_000965703.1 or EUMG_RS16720

17. CDP-diacylglycerol synthetase (n-C14:0), EC 2.7.7.41
   CTP + H+ + 1,2-ditetradecanoyl-sn-glycerol 3-phosphate => CDP-1,2-ditetradecanoylglycerol + Diphosphate  (cytosol)
   Genes: WP_000922446.1 or EUMG_RS01540 or EUMG_RS08525

18. CDP-Diacylglycerol pyrophostatase (n-C14:0), EC 3.6.1.26
   CDP-1,2-ditetradecanoylglycerol + H2O => CMP + 2 H+ + 1,2-ditetradecanoyl-sn-glycerol 3-phosphate  (cytosol)
   Genes: EUMG_RS11905 or WP_000708998.1

19. Phosphatidylglycerol synthase (n-C14:0), EC 2.7.8.5
   CDP-1,2-ditetradecanoylglycerol + Glycerol 3-phosphate => CMP + H+ + Phosphatidylglycerophosphate (ditetradecanoyl, n-C14:0)  (cytosol)
   Genes: EUMG_RS01545 or EUMG_RS22685 or WP_001160187.1

20. phosphatidylglycerol phosphate phosphatase (n-C14:0), EC 3.1.3.27
   H2O + Phosphatidylglycerophosphate (ditetradecanoyl, n-C14:0) => Phosphatidylglycerol (ditetradecanoyl, n-C14:0) + phosphate  (cytosol)
   Genes: (EUMG_RS07270 or WP_000154044.1) or (EUMG_RS02030 or WP_001256538.1)

21. myristoyl-cardiolipin synthase, EC 2.7.8.-
   2 Phosphatidylglycerol (ditetradecanoyl, n-C14:0) <=> cardiolipin (tetratetradecanoyl, n-C14:0) + Glycerol  (cytosol)
   Genes: EUMG_RS05315 or EUMG_RS02455

22. palmitoyl-cardiolipin synthase, EC 2.7.8.-
   2 Phosphatidylglycerol (dihexadecanoyl, n-C16:0) <=> cardiolipin (tetrahexadecanoyl, n-C16:0) + Glycerol  (cytosol)
   Genes: EUMG_RS02455 or EUMG_RS05315

23. stearoyl-cardiolipin synthase, EC 2.7.8.-
   2 Phosphatidylglycerol (dioctadecanoyl, n-C18:0) <=> cardiolipin (tetraoctadecanoyl, n-C18:0) + Glycerol  (cytosol)
   Genes: EUMG_RS02455 or EUMG_RS05315

24. anteisopentadecanoyl-cardiolipin synthase, EC 2.7.8.-
   2 Phosphatidylglycerol (12-methyl-tetradecanoyl, anteiso-C15) <=> cardiolipin (12-methyl-tetradecanoyl, anteiso-C15) + Glycerol  (cytosol)
   Genes: EUMG_RS05315 or EUMG_RS02455

25. anteisoheptadecanoyl-cardiolipin synthase, EC 2.7.8.-
   2 Phosphatidylglycerol (14-methyl-hexadecanoyl, anteiso-C17) <=> cardiolipin (14-methyl-hexadecanoyl, anteiso-C17) + Glycerol  (cytosol)
   Genes: EUMG_RS05315 or EUMG_RS02455

26. isotetradecanoyl-cardiolipin synthase, EC 2.7.8.-
   2 Phosphatidylglycerol (12-methyltridecanoyl, iso-C14) <=> cardiolipin (12-methyl-tridecanoyl, iso-C14) + Glycerol  (cytosol)
   Genes: EUMG_RS05315 or EUMG_RS02455

27. isopentadecanoyl-cardiolipin synthase, EC 2.7.8.-
   2 Phosphatidylglycerol (13-methyltetradecanoyl, iso-C15) <=> cardiolipin (13-methyl-tetradecanoyl, iso-C15) + Glycerol  (cytosol)
   Genes: EUMG_RS02455 or EUMG_RS05315

28. isohexadecanoyl-cardiolipin synthase, EC 2.7.8.-
   2 Phosphatidylglycerol (14-methylpentadecanoyl, iso-C16) <=> cardiolipin (14-methyl-pentadecanoyl, iso-C16) + Glycerol  (cytosol)
   Genes: EUMG_RS05315 or EUMG_RS02455

29. isoheptadecanoyl-cardiolipin synthase, EC 2.7.8.-
   2 Phosphatidylglycerol (15-methyl-hexadecanoyl, iso-C17) <=> cardiolipin (15-methyl-hexadecanoyl, iso-C17) + Glycerol  (cytosol)
   Genes: EUMG_RS05315 or EUMG_RS02455

30. Glycerol dehydrogenase, EC 1.1.1.6
   Glycerol + NAD+ => glycerone + H+ + NADH  (cytosol)
   Genes: (WP_000349589.1 or EUMG_RS06460 or EUMG_RS11765) or (EUMG_RS11765 or EUMG_RS06460 or WP_000349589.1)

31. Glycerol Kinase, EC 2.7.1.30
   ATP + Glycerol => ADP + Glycerol 3-phosphate + H+  (cytosol)
   Genes: EUMG_RS11865 or WP_000136788.1

32. glycerol-3-phosphate acyltransferase (C12:0), EC 2.3.1.15
   Dodecanoyl-ACP (n-C12:0ACP) + Glycerol 3-phosphate => 1-acyl-sn-glycerol 3-phosphate(2-) + acyl carrier protein  (cytosol)
   Genes: (WP_001272796.1 or EUMG_RS11275) or (EUMG_RS16540 and EUMG_RS03125)

33. 1-tetradecanoyl-sn-glycerol 3-phosphate O-acyltransferase (n-C12:0), EC 2.3.1.51
   1-acyl-sn-glycerol 3-phosphate(2-) + Dodecanoyl-ACP (n-C12:0ACP) => acyl carrier protein + 1,2-didodecanoyl-sn-glycerol 3-phosphate  (cytosol)
   Genes: WP_000965703.1 or EUMG_RS16720

34. CDP-diacylglycerol synthetase (n-C12:0), EC 2.7.7.41
   CTP + H+ + 1,2-didodecanoyl-sn-glycerol 3-phosphate => CDP-1,2-didodecanoylglycerol + Diphosphate  (cytosol)
   Genes: WP_000922446.1 or EUMG_RS08525 or EUMG_RS01540

35. CDP-Diacylglycerol pyrophostatase (n-C12:0), EC 3.6.1.26
   CDP-1,2-didodecanoylglycerol + H2O => CMP + 2 H+ + 1,2-didodecanoyl-sn-glycerol 3-phosphate  (cytosol)
   Genes: WP_000708998.1 or EUMG_RS11905

36. Phosphatidylglycerol synthase (n-C12:0), EC 2.7.8.5
   CDP-1,2-didodecanoylglycerol + Glycerol 3-phosphate => CMP + H+ + Phosphatidylglycerophosphate (didodecanoyl, n-C12:0)  (cytosol)
   Genes: EUMG_RS22685 or EUMG_RS01545 or WP_001160187.1

37. phosphatidylglycerol phosphate phosphatase (n-C14:0), EC 3.1.3.27
   H2O + Phosphatidylglycerophosphate (didodecanoyl, n-C12:0) => Phosphatidylglycerol (didodecanoyl, n-C12:0) + phosphate  (cytosol)
   Genes: (WP_000154044.1 or EUMG_RS07270) or (WP_001256538.1 or EUMG_RS02030)

38. Phosphatidylserine syntase (n-C12:0), EC 2.7.8.8
   CDP-1,2-didodecanoylglycerol + L-serine => CMP + H+ + phosphatidylserine (didodecanoyl, n-C12:0)  (cytosol)
   Genes: EUMG_RS19230

39. Phosphatidylserine decarboxylase (n-C12:0), EC 4.1.1.65
   H+ + phosphatidylserine (didodecanoyl, n-C12:0) => CO2 + phosphatidylethanolamine (didodecanoyl, n-C12:0)  (cytosol)
   Genes: EUMG_RS10525

40. Lysophospholipase L1 (2-acylglycerophosphotidate, n-C12:0), EC 3.1.1.5
   1-acyl-sn-glycerol 3-phosphate(2-) + H2O => laurate + Glycerol 3-phosphate + H+  (cytosol)
   Genes: WP_000487654.1 or EUMG_RS12385

41. glycerol-3-phosphate acyltransferase (C14:0), EC 2.3.1.15
   Glycerol 3-phosphate + Myristoyl-ACP (n-C14:0ACP) => 1-tetradecanoyl-sn-glycerol 3-phosphate + acyl carrier protein  (cytosol)
   Genes: (EUMG_RS11275 or WP_001272796.1) or (EUMG_RS03125 and EUMG_RS16540)

42. 1-tetradecanoyl-sn-glycerol 3-phosphate O-acyltransferase (n-C14:0), EC 2.3.1.51
   1-tetradecanoyl-sn-glycerol 3-phosphate + Myristoyl-ACP (n-C14:0ACP) => acyl carrier protein + 1,2-ditetradecanoyl-sn-glycerol 3-phosphate  (cytosol)
   Genes: EUMG_RS16720 or WP_000965703.1

43. Lysophospholipase L1 (2-acylglycerophosphotidate, n-C14:0), EC 3.1.1.5
   1-tetradecanoyl-sn-glycerol 3-phosphate + H2O => Glycerol 3-phosphate + H+ + tetradecanoate (n-C14:0)  (cytosol)
   Genes: WP_000487654.1 or EUMG_RS12385

44. glycerol-3-phosphate acyltransferase (C14:1), EC 2.3.1.15
   Glycerol 3-phosphate + cis-tetradec-7-enoyl-[acyl-carrier protein] (n-C14:1) => 1-tetradec-7-enoyl-sn-glycerol 3-phosphate + acyl carrier protein  (cytosol)
   Genes: (WP_001272796.1 or EUMG_RS11275) or (EUMG_RS03125 and EUMG_RS16540)

45. 1-tetradec-7-enoyl-sn-glycerol 3-phosphate O-acyltransferase (n-C14:1), EC 2.3.1.51
   1-tetradec-7-enoyl-sn-glycerol 3-phosphate + cis-tetradec-7-enoyl-[acyl-carrier protein] (n-C14:1) => acyl carrier protein + 1,2-ditetradec-7-enoyl-sn-glycerol 3-phosphate  (cytosol)
   Genes: WP_000965703.1 or EUMG_RS16720

46. CDP-diacylglycerol synthetase (n-C14:1), EC 2.7.7.41
   CTP + H+ + 1,2-ditetradec-7-enoyl-sn-glycerol 3-phosphate => CDP-1,2-ditetradec-7-enoylglycerol + Diphosphate  (cytosol)
   Genes: EUMG_RS01540 or EUMG_RS08525 or WP_000922446.1

47. CDP-Diacylglycerol pyrophostatase (n-C14:1), EC 3.6.1.26
   CDP-1,2-ditetradec-7-enoylglycerol + H2O => CMP + 2 H+ + 1,2-ditetradec-7-enoyl-sn-glycerol 3-phosphate  (cytosol)
   Genes: EUMG_RS11905 or WP_000708998.1

48. Phosphatidylglycerol synthase (n-C14:1), EC 2.7.8.5
   CDP-1,2-ditetradec-7-enoylglycerol + Glycerol 3-phosphate => CMP + H+ + Phosphatidylglycerophosphate (ditetradec-7-enoyl, n-C14:1)  (cytosol)
   Genes: EUMG_RS01545 or EUMG_RS22685 or WP_001160187.1

49. phosphatidylglycerol phosphate phosphatase (n-C14:1), EC 3.1.3.27
   H2O + Phosphatidylglycerophosphate (ditetradec-7-enoyl, n-C14:1) => Phosphatidylglycerol (ditetradec-7-enoyl, n-C14:1) + phosphate  (cytosol)
   Genes: (EUMG_RS07270 or WP_000154044.1) or (WP_001256538.1 or EUMG_RS02030)

50. Phosphatidylserine syntase (n-C14:1), EC 2.7.8.8
   CDP-1,2-ditetradec-7-enoylglycerol + L-serine => CMP + H+ + phosphatidylserine (ditetradec-7-enoyl, n-C14:1)  (cytosol)
   Genes: EUMG_RS19230

51. Phosphatidylserine decarboxylase (n-C14:1), EC 4.1.1.65
   H+ + phosphatidylserine (ditetradec-7-enoyl, n-C14:1) => CO2 + phosphatidylethanolamine (ditetradec-7-enoyl, n-C14:1)  (cytosol)
   Genes: EUMG_RS10525

52. Lysophospholipase L1 (2-acylglycerophosphotidate, n-C14:1), EC 3.1.1.5
   1-tetradec-7-enoyl-sn-glycerol 3-phosphate + H2O => Glycerol 3-phosphate + H+ + tetradecenoate (n-C14:1)  (cytosol)
   Genes: WP_000487654.1 or EUMG_RS12385

53. glycerol-3-phosphate acyltransferase (C16:0), EC 2.3.1.15
   Glycerol 3-phosphate + Palmitoyl-ACP (n-C16:0ACP) => 1-hexadecanoyl-sn-glycerol 3-phosphate + acyl carrier protein  (cytosol)
   Genes: (EUMG_RS11275 or WP_001272796.1) or (EUMG_RS03125 and EUMG_RS16540)

54. palmitoyl-1-acylglycerol-3-phosphate O-acyltransferase, EC 2.3.1.51
   1-hexadecanoyl-sn-glycerol 3-phosphate + Palmitoyl-CoA (n-C16:0CoA) => CoA + 1,2-dihexadecanoyl-sn-glycerol 3-phosphate  (cytosol)
   Genes: WP_000965703.1 or EUMG_RS16720

55. CDP-diacylglycerol synthetase (n-C16:0), EC 2.7.7.41
   CTP + H+ + 1,2-dihexadecanoyl-sn-glycerol 3-phosphate => CDP-1,2-dihexadecanoylglycerol + Diphosphate  (cytosol)
   Genes: WP_000922446.1 or EUMG_RS01540 or EUMG_RS08525

56. CDP-Diacylglycerol pyrophostatase (n-C16:0), EC 3.6.1.26
   CDP-1,2-dihexadecanoylglycerol + H2O => CMP + 2 H+ + 1,2-dihexadecanoyl-sn-glycerol 3-phosphate  (cytosol)
   Genes: EUMG_RS11905 or WP_000708998.1

57. Phosphatidylglycerol synthase (n-C16:0), EC 2.7.8.5
   CDP-1,2-dihexadecanoylglycerol + Glycerol 3-phosphate => CMP + H+ + Phosphatidylglycerophosphate (dihexadecanoyl, n-C16:0)  (cytosol)
   Genes: EUMG_RS22685 or EUMG_RS01545 or WP_001160187.1

58. phosphatidylglycerol phosphate phosphatase (n-C16:0), EC 3.1.3.27
   H2O + Phosphatidylglycerophosphate (dihexadecanoyl, n-C16:0) => Phosphatidylglycerol (dihexadecanoyl, n-C16:0) + phosphate  (cytosol)
   Genes: (EUMG_RS07270 or WP_000154044.1) or (EUMG_RS02030 or WP_001256538.1)

59. Phosphatidylserine syntase (n-C16:0), EC 2.7.8.8
   CDP-1,2-dihexadecanoylglycerol + L-serine => CMP + H+ + phosphatidylserine (dihexadecanoyl, n-C16:0)  (cytosol)
   Genes: EUMG_RS19230

60. Phosphatidylserine decarboxylase (n-C16:0), EC 4.1.1.65
   H+ + phosphatidylserine (dihexadecanoyl, n-C16:0) => CO2 + phosphatidylethanolamine (dihexadecanoyl, n-C16:0)  (cytosol)
   Genes: EUMG_RS10525

61. 1-hexadecanoyl-sn-glycerol 3-phosphate O-acyltransferase (n-C16:0), EC 2.3.1.51
   1-hexadecanoyl-sn-glycerol 3-phosphate + Palmitoyl-ACP (n-C16:0ACP) => acyl carrier protein + 1,2-dihexadecanoyl-sn-glycerol 3-phosphate  (cytosol)
   Genes: EUMG_RS16720 or WP_000965703.1

62. Lysophospholipase L1 (2-acylglycerophosphotidate, n-C16:0), EC 3.1.1.5
   1-hexadecanoyl-sn-glycerol 3-phosphate + H2O => Glycerol 3-phosphate + H+ + Hexadecanoate (n-C16:0)  (cytosol)
   Genes: WP_000487654.1 or EUMG_RS12385

63. glycerol-3-phosphate acyltransferase (C16:1), EC 2.3.1.15
   Glycerol 3-phosphate + cis-hexadec-9-enoyl-[acyl-carrier protein] (n-C16:1) => 1-hexadec-9-enoyl-sn-glycerol 3-phosphate + acyl carrier protein  (cytosol)
   Genes: (WP_001272796.1 or EUMG_RS11275) or (EUMG_RS16540 and EUMG_RS03125)

64. 1-hexadec-7-enoyl-sn-glycerol 3-phosphate O-acyltransferase (n-C16:1), EC 2.3.1.51
   1-hexadec-9-enoyl-sn-glycerol 3-phosphate + cis-hexadec-9-enoyl-[acyl-carrier protein] (n-C16:1) => acyl carrier protein + 1,2-dihexadec-9-enoyl-sn-glycerol 3-phosphate  (cytosol)
   Genes: WP_000965703.1 or EUMG_RS16720

65. CDP-diacylglycerol synthetase (n-C16:1), EC 2.7.7.41
   CTP + H+ + 1,2-dihexadec-9-enoyl-sn-glycerol 3-phosphate => CDP-1,2-dihexadec-9-enoylglycerol + Diphosphate  (cytosol)
   Genes: EUMG_RS08525 or EUMG_RS01540 or WP_000922446.1

66. CDP-Diacylglycerol pyrophostatase (n-C16:1), EC 3.6.1.26
   CDP-1,2-dihexadec-9-enoylglycerol + H2O => CMP + 2 H+ + 1,2-dihexadec-9-enoyl-sn-glycerol 3-phosphate  (cytosol)
   Genes: WP_000708998.1 or EUMG_RS11905

67. Phosphatidylglycerol synthase (n-C16:1), EC 2.7.8.5
   CDP-1,2-dihexadec-9-enoylglycerol + Glycerol 3-phosphate => CMP + H+ + Phosphatidylglycerophosphate (dihexadec-9-enoyl, n-C16:1)  (cytosol)
   Genes: EUMG_RS01545 or EUMG_RS22685 or WP_001160187.1

68. phosphatidylglycerol phosphate phosphatase (n-C16:1), EC 3.1.3.27
   H2O + Phosphatidylglycerophosphate (dihexadec-9-enoyl, n-C16:1) => Phosphatidylglycerol (dihexadec-9-enoyl, n-C16:1) + phosphate  (cytosol)
   Genes: (WP_000154044.1 or EUMG_RS07270) or (WP_001256538.1 or EUMG_RS02030)

69. Phosphatidylserine syntase (n-C16:1), EC 2.7.8.8
   CDP-1,2-dihexadec-9-enoylglycerol + L-serine => CMP + H+ + phosphatidylserine (dihexadec-9-enoyl, n-C16:1)  (cytosol)
   Genes: EUMG_RS19230

70. Phosphatidylserine decarboxylase (n-C16:1), EC 4.1.1.65
   H+ + phosphatidylserine (dihexadec-9-enoyl, n-C16:1) => CO2 + phosphatidylethanolamine (dihexadec-9enoyl, n-C16:1)  (cytosol)
   Genes: EUMG_RS10525

71. Lysophospholipase L1 (2-acylglycerophosphotidate, n-C16:1), EC 3.1.1.5
   1-hexadec-9-enoyl-sn-glycerol 3-phosphate + H2O => Glycerol 3-phosphate + H+ + Hexadecenoate (n-C16:1)  (cytosol)
   Genes: EUMG_RS12385 or WP_000487654.1

72. glycerol-3-phosphate acyltransferase (C18:0), EC 2.3.1.15
   Glycerol 3-phosphate + Octadecanoyl-ACP (n-C18:0ACP) => 1-octadecanoyl-sn-glycerol 3-phosphate + acyl carrier protein  (cytosol)
   Genes: (WP_001272796.1 or EUMG_RS11275) or (EUMG_RS03125 and EUMG_RS16540)

73. stearoyl-1-acylglycerol-3-phosphate O-acyltransferase, EC 2.3.1.51
   1-octadecanoyl-sn-glycerol 3-phosphate + Stearoyl-CoA (n-C18:0CoA) => CoA + 1,2-dioctadecanoyl-sn-glycerol 3-phosphate  (cytosol)
   Genes: WP_000965703.1 or EUMG_RS16720

74. CDP-diacylglycerol synthetase (n-C18:0), EC 2.7.7.41
   CTP + H+ + 1,2-dioctadecanoyl-sn-glycerol 3-phosphate => CDP-1,2-dioctadecanoylglycerol + Diphosphate  (cytosol)
   Genes: WP_000922446.1 or EUMG_RS08525 or EUMG_RS01540

75. CDP-Diacylglycerol pyrophostatase (n-C18:0), EC 3.6.1.26
   CDP-1,2-dioctadecanoylglycerol + H2O => CMP + 2 H+ + 1,2-dioctadecanoyl-sn-glycerol 3-phosphate  (cytosol)
   Genes: EUMG_RS11905 or WP_000708998.1

76. Phosphatidylglycerol synthase (n-C18:0), EC 2.7.8.5
   CDP-1,2-dioctadecanoylglycerol + Glycerol 3-phosphate => CMP + H+ + Phosphatidylglycerophosphate (dioctadecanoyl, n-C18:0)  (cytosol)
   Genes: WP_001160187.1 or EUMG_RS01545 or EUMG_RS22685

77. phosphatidylglycerol phosphate phosphatase (n-C18:0), EC 3.1.3.27
   H2O + Phosphatidylglycerophosphate (dioctadecanoyl, n-C18:0) => Phosphatidylglycerol (dioctadecanoyl, n-C18:0) + phosphate  (cytosol)
   Genes: (WP_000154044.1 or EUMG_RS07270) or (WP_001256538.1 or EUMG_RS02030)

78. Phosphatidylserine syntase (n-C18:0), EC 2.7.8.8
   CDP-1,2-dioctadecanoylglycerol + L-serine => CMP + H+ + phosphatidylserine (dioctadecanoyl, n-C18:0)  (cytosol)
   Genes: EUMG_RS19230

79. Phosphatidylserine decarboxylase (n-C18:0), EC 4.1.1.65
   H+ + phosphatidylserine (dioctadecanoyl, n-C18:0) => CO2 + phosphatidylethanolamine (dioctadecanoyl, n-C18:0)  (cytosol)
   Genes: EUMG_RS10525

80. 1-octadecanoyl-sn-glycerol 3-phosphate O-acyltransferase (n-C18:0), EC 2.3.1.51
   1-octadecanoyl-sn-glycerol 3-phosphate + Octadecanoyl-ACP (n-C18:0ACP) => acyl carrier protein + 1,2-dioctadecanoyl-sn-glycerol 3-phosphate  (cytosol)
   Genes: EUMG_RS16720 or WP_000965703.1

81. Lysophospholipase L1 (2-acylglycerophosphotidate, n-C18:0), EC 3.1.1.5
   1-octadecanoyl-sn-glycerol 3-phosphate + H2O => Glycerol 3-phosphate + H+ + octadecanoate (n-C18:0)  (cytosol)
   Genes: EUMG_RS12385 or WP_000487654.1

82. glycerol-3-phosphate acyltransferase (C18:1), EC 2.3.1.15
   Glycerol 3-phosphate + cis-octadec-11-enoyl-[acyl-carrier protein] (n-C18:1) => 1-octadec-11-enoyl-sn-glycerol 3-phosphate + acyl carrier protein  (cytosol)
   Genes: (WP_001272796.1 or EUMG_RS11275) or (EUMG_RS16540 and EUMG_RS03125)

83. 1-octadec-7-enoyl-sn-glycerol 3-phosphate O-acyltransferase (n-C18:1), EC 2.3.1.51
   1-octadec-11-enoyl-sn-glycerol 3-phosphate + cis-octadec-11-enoyl-[acyl-carrier protein] (n-C18:1) => acyl carrier protein + 1,2-dioctadec-11-enoyl-sn-glycerol 3-phosphate  (cytosol)
   Genes: WP_000965703.1 or EUMG_RS16720

84. CDP-diacylglycerol synthetase (n-C18:1), EC 2.7.7.41
   CTP + H+ + 1,2-dioctadec-11-enoyl-sn-glycerol 3-phosphate => CDP-1,2-dioctadec-11-enoylglycerol + Diphosphate  (cytosol)
   Genes: WP_000922446.1 or EUMG_RS01540 or EUMG_RS08525

85. CDP-Diacylglycerol pyrophostatase (n-C18:1), EC 3.6.1.26
   CDP-1,2-dioctadec-11-enoylglycerol + H2O => CMP + 2 H+ + 1,2-dioctadec-11-enoyl-sn-glycerol 3-phosphate  (cytosol)
   Genes: EUMG_RS11905 or WP_000708998.1

86. Phosphatidylglycerol synthase (n-C18:1), EC 2.7.8.5
   CDP-1,2-dioctadec-11-enoylglycerol + Glycerol 3-phosphate => CMP + H+ + Phosphatidylglycerophosphate (dioctadec-11-enoyl, n-C18:1)  (cytosol)
   Genes: WP_001160187.1 or EUMG_RS22685 or EUMG_RS01545

87. phosphatidylglycerol phosphate phosphatase (n-C18:1), EC 3.1.3.27
   H2O + Phosphatidylglycerophosphate (dioctadec-11-enoyl, n-C18:1) => Phosphatidylglycerol (dioctadec-11-enoyl, n-C18:1) + phosphate  (cytosol)
   Genes: (WP_000154044.1 or EUMG_RS07270) or (WP_001256538.1 or EUMG_RS02030)

88. Phosphatidylserine syntase (n-C18:1), EC 2.7.8.8
   CDP-1,2-dioctadec-11-enoylglycerol + L-serine => CMP + H+ + phosphatidylserine (dioctadec-11-enoyl, n-C18:1)  (cytosol)
   Genes: EUMG_RS19230

89. Phosphatidylserine decarboxylase (n-C18:1), EC 4.1.1.65
   H+ + phosphatidylserine (dioctadec-11-enoyl, n-C18:1) => CO2 + phosphatidylethanolamine (dioctadec-11-enoyl, n-C18:1)  (cytosol)
   Genes: EUMG_RS10525

90. Lysophospholipase L1 (2-acylglycerophosphotidate, n-C18:1), EC 3.1.1.5
   1-octadec-11-enoyl-sn-glycerol 3-phosphate + H2O => Glycerol 3-phosphate + H+ + octadecenoate (n-C18:1)  (cytosol)
   Genes: EUMG_RS12385 or WP_000487654.1

91. anteisopentadecanoyl-glycerol-3-phosphate O-acyltransferase, EC 2.3.1.15
   fa4coa,Anteiso-C15:0 CoA Anteisopentadecanoyl-CoA + Glycerol 3-phosphate + H+ => 1-anteisopentadecanoyl-sn-glycerol 3-phosphate (12-methyl-tetradecanoyl, anteiso-C15) + CoA  (cytosol)
   Genes: (EUMG_RS11275 or WP_001272796.1) or (EUMG_RS16540 and EUMG_RS03125)

92. anteisopentadecanoyl-1-acylglycerol-3-phosphate O-acyltransferase, EC 2.3.1.51
   1-anteisopentadecanoyl-sn-glycerol 3-phosphate (12-methyl-tetradecanoyl, anteiso-C15) + fa4coa,Anteiso-C15:0 CoA Anteisopentadecanoyl-CoA => CoA + H+ + 1,2-dianteisopentadecanoyl-sn-glycerol 3-phosphate (12-methyl-tetradecanoyl, anteiso-C15)  (cytosol)
   Genes: WP_000965703.1 or EUMG_RS16720

93. anteisopentadecanoyl-phosphatidate cytidylyltransferase, EC 2.7.7.41
   CTP + H+ + 1,2-dianteisopentadecanoyl-sn-glycerol 3-phosphate (12-methyl-tetradecanoyl, anteiso-C15) => CDP-1,2-dianteisopentadecanoylglycerol (12-methyl-tetradecanoyl, anteiso-C15) + Diphosphate  (cytosol)
   Genes: WP_000922446.1 or EUMG_RS08525 or EUMG_RS01540

94. anteisopentadecanoyl-CDPdiacylglycerolsn-glycerol-3-phosphate 3-phosphatidyltransferase, EC 2.7.8.5
   CDP-1,2-dianteisopentadecanoylglycerol (12-methyl-tetradecanoyl, anteiso-C15) + Glycerol 3-phosphate => CMP + H+ + Phosphatidylglycerophosphate (12-methyl-tetradecanoyl, anteiso-C15)  (cytosol)
   Genes: WP_001160187.1 or EUMG_RS22685 or EUMG_RS01545

95. anteisopentadecanoyl-Phosphatidylglycerophosphate phosphohydrolase, EC 3.1.3.27
   H2O + Phosphatidylglycerophosphate (12-methyl-tetradecanoyl, anteiso-C15) => Phosphatidylglycerol (12-methyl-tetradecanoyl, anteiso-C15) + phosphate  (cytosol)
   Genes: (WP_000154044.1 or EUMG_RS07270) or (WP_001256538.1 or EUMG_RS02030)

96. anteisopentadecanoyl-CDPdiacylglycerol-serine O-phosphatidyltransferase, EC 2.7.8.8
   CDP-1,2-dianteisopentadecanoylglycerol (12-methyl-tetradecanoyl, anteiso-C15) + L-serine => CMP + H+ + Phosphatidylserine (12-methyl-tetradecanoyl, anteiso-C15)  (cytosol)
   Genes: EUMG_RS19230

97. anteisopentadecanoyl-phosphatidylserine decarboxylase, EC 4.1.1.65
   H+ + Phosphatidylserine (12-methyl-tetradecanoyl, anteiso-C15) => CO2 + Phosphatidylethanolamine (12-methyl-tetradecanoyl, anteiso-C15)  (cytosol)
   Genes: EUMG_RS10525

98. anteisoheptadecanoyl-glycerol-3-phosphate O-acyltransferase, EC 2.3.1.15
   fa12coa,Anteiso-C17:0 CoA Anteisoheptadecanoyl-CoA + Glycerol 3-phosphate => 1-anteisoheptadecanoyl-sn-glycerol 3-phosphate (14-methyl-hexadecanoyl, anteiso-C17) + CoA  (cytosol)
   Genes: (WP_001272796.1 or EUMG_RS11275) or (EUMG_RS03125 and EUMG_RS16540)

99. anteisoheptadecanoyl-1-acylglycerol-3-phosphate O-acyltransferase, EC 2.3.1.51
   1-anteisoheptadecanoyl-sn-glycerol 3-phosphate (14-methyl-hexadecanoyl, anteiso-C17) + fa12coa,Anteiso-C17:0 CoA Anteisoheptadecanoyl-CoA => CoA + 1,2-dianteisoheptadecanoyl-sn-glycerol 3-phosphate (14-methyl-hexadecanoyl, anteiso-C17)  (cytosol)
   Genes: EUMG_RS16720 or WP_000965703.1

100. anteisoheptadecanoyl-phosphatidate cytidylyltransferase, EC 2.7.7.41
   CTP + H+ + 1,2-dianteisoheptadecanoyl-sn-glycerol 3-phosphate (14-methyl-hexadecanoyl, anteiso-C17) => CDP-1,2-dianteisoheptadecanoylglycerol (14-methyl-hexadecanoyl, anteiso-C17) + Diphosphate  (cytosol)
   Genes: EUMG_RS08525 or EUMG_RS01540 or WP_000922446.1

101. anteisoheptadecanoyl-CDPdiacylglycerolsn-glycerol-3-phosphate 3-phosphatidyltransferase, EC 2.7.8.5
   CDP-1,2-dianteisoheptadecanoylglycerol (14-methyl-hexadecanoyl, anteiso-C17) + Glycerol 3-phosphate => CMP + H+ + Phosphatidylglycerophosphate (14-methyl-hexadecanoyl, anteiso-C17)  (cytosol)
   Genes: EUMG_RS01545 or EUMG_RS22685 or WP_001160187.1

102. anteisoheptadecanoyl-Phosphatidylglycerophosphate phosphohydrolase, EC 3.1.3.27
   H2O + Phosphatidylglycerophosphate (14-methyl-hexadecanoyl, anteiso-C17) => Phosphatidylglycerol (14-methyl-hexadecanoyl, anteiso-C17) + phosphate  (cytosol)
   Genes: (EUMG_RS07270 or WP_000154044.1) or (WP_001256538.1 or EUMG_RS02030)

103. anteisoheptadecanoyl-CDPdiacylglycerol-serine O-phosphatidyltransferase, EC 2.7.8.8
   CDP-1,2-dianteisoheptadecanoylglycerol (14-methyl-hexadecanoyl, anteiso-C17) + L-serine => CMP + H+ + Phosphatidylserine (14-methyl-hexadecanoyl, anteiso-C17)  (cytosol)
   Genes: EUMG_RS19230